Parabacteroides distasonis ATCC 8503 (cgj-tang/MAMBO_MCMC_run): Purine and Pyrimidine Biosynthesis
Organism: Parabacteroides distasonis ATCC 8503
22 reactions and 26 genes.
The model file names no subsystems; reactions are grouped by the subsystem or pathway that their identifiers have in BiGG, VMH, KEGG or MetaCyc, so a group may be only a fragment of its pathway.

- L-aspartate(1-) + GTP + IMP -> N6-(1,2-Dicarboxyethyl)-AMP + GDP + 2 proton + hydrogenphosphate in the cytosol. adenylosuccinate synthase (EC 6.3.4.4), encoded by 435591.18.peg.3858.
- N6-(1,2-Dicarboxyethyl)-AMP <-> AMP + Fumarate in the cytosol. adenylsuccinate lyase (EC 4.3.2.2), encoded by 435591.18.peg.3795.
- (S)-2-[5-Amino-1-(5-phospho-D-ribosyl)imidazole-4-carboxamido]succinate <-> 5-Amino-1-(5-Phospho-D-ribosyl)imidazole-4-carboxamide + Fumarate in the cytosol. adenylosuccinate lyase (EC 4.3.2.2), encoded by 435591.18.peg.3795.
- 10-Formyltetrahydrofolate + 5-Amino-1-(5-Phospho-D-ribosyl)imidazole-4-carboxamide <-> 5-Formamido-1-(5-phospho-D-ribosyl)imidazole-4-carboxamide + 5,6,7,8-Tetrahydrofolate in the cytosol. phosphoribosylaminoimidazolecarboxamide formyltransferase (EC 2.1.2.3), encoded by 435591.18.peg.1916.
- Water + IMP <-> 5-Formamido-1-(5-phospho-D-ribosyl)imidazole-4-carboxamide in the cytosol. IMP cyclohydrolase (EC 3.5.4.10), encoded by 435591.18.peg.1916.
- (S)-dihydroorotate + Fumarate -> Orotate + Succinate in the cytosol. Fumarate dependent DHORD (EC 1.3.98.1), no gene assigned.
- L-aspartate(1-) + Carbamoyl phosphate -> N-Carbamoyl-L-aspartate + proton + hydrogenphosphate in the cytosol. aspartate carbamoyltransferase (EC 2.1.3.2), encoded by 435591.18.peg.847.
- (S)-dihydroorotate + Water <-> N-Carbamoyl-L-aspartate + proton in the cytosol. dihydroorotase (EC 3.5.2.3), encoded by 435591.18.peg.1328.
- ATP + L-glutamine + Water + UTP -> ADP + CTP + L-glutamate(1-) + 2 proton + hydrogenphosphate in the cytosol. CTP synthase (glutamine) (EC 6.3.4.2), encoded by 435591.18.peg.517.
- (S)-dihydroorotate + Ubiquinone-8 -> Orotate + Ubiquinol-8 in the cytosol. dihydoorotic acid dehydrogenase (quinone8) (EC 1.3.5.2), encoded by 435591.18.peg.1142 and 435591.18.peg.1141.
- (S)-dihydroorotate + Menaquinone 8 -> Menaquinol 8 + Orotate in the cytosol. dihydroorotic acid (menaquinone-8) (EC 1.3.5.2), encoded by 435591.18.peg.1141 and 435591.18.peg.1142.
- (S)-dihydroorotate + O2 -> Hydrogen peroxide + Orotate in the cytosol. (S)-Dihydroorotateoxygen oxidoreductase (EC 1.3.3.1), encoded by 435591.18.peg.1142 and 435591.18.peg.1141.
- ATP + Formate + N1-(5-Phospho-D-ribosyl)glycinamide -> ADP + N2-Formyl-N1-(5-phospho-D-ribosyl)glycinamide + proton + hydrogenphosphate in the cytosol. GAR transformylase-T (EC 2.1.2.-), encoded by 435591.18.peg.3646.
- ATP + N2-Formyl-N1-(5-phospho-D-ribosyl)glycinamide + L-glutamine + Water -> ADP + 2-(Formamido)-N1-(5-phospho-D-ribosyl)acetamidine + L-glutamate(1-) + proton + hydrogenphosphate in the cytosol. phosphoribosylformylglycinamidine synthase (EC 1.1.1.21), encoded by 435591.18.peg.2563.
- ATP + 2-(Formamido)-N1-(5-phospho-D-ribosyl)acetamidine -> ADP + 5-amino-1-(5-phospho-D-ribosyl)imidazole + 2 proton + hydrogenphosphate in the cytosol. phosphoribosylaminoimidazole synthase (EC 6.3.3.1), encoded by 435591.18.peg.2135.
- L-glutamine + Water + 5-Phospho-alpha-D-ribose 1-diphosphate -> L-glutamate(1-) + Diphosphate + 5-Phospho-beta-D-ribosylamine in the cytosol. glutamine phosphoribosyldiphosphate amidotransferase (EC 2.4.2.14), encoded by 435591.18.peg.310 or 435591.18.peg.578.
- Water + IMP + Nicotinamide adenine dinucleotide -> proton + Nicotinamide adenine dinucleotide - reduced + Xanthosine 5'-phosphate in the cytosol. IMP dehydrogenase (EC 1.1.1.205), encoded by 435591.18.peg.2431 or 435591.13.peg.85.
- ATP + L-glutamine + Water + Xanthosine 5'-phosphate -> AMP + L-glutamate(1-) + GMP + 2 proton + Diphosphate in the cytosol. GMP synthase (EC 6.3.5.2), encoded by 435591.18.peg.1508 or 435591.18.peg.1864 or 435591.18.peg.1865.
- dATP + GMP <-> dADP + GDP in the cytosol. guanylate kinase (GMPdATP) (EC 2.7.4.8), encoded by 435591.18.peg.153.
- proton + Orotidine 5'-phosphate -> carbon dioxide + UMP in the cytosol. orotidine-5'-phosphate decarboxylase (EC 4.1.1.23), encoded by 435591.18.peg.2137.
- 5-amino-1-(5-phospho-D-ribosyl)imidazole-4-carboxylate + L-aspartate(1-) + ATP -> (S)-2-[5-Amino-1-(5-phospho-D-ribosyl)imidazole-4-carboxamido]succinate + ADP + proton + hydrogenphosphate in the cytosol. phosphoribosylaminoimidazolesuccinocarboxamide synthase (EC 6.3.2.6), encoded by 435591.18.peg.2020.
- alpha-D-Ribose 5-phosphate + uracil <-> Water + Pseudouridine 5-phosphate in the cytosol. yUMP synthetase (EC 4.2.1.70), encoded by (435591.18.peg.1968 and 435591.18.peg.2446) or (435591.18.peg.2219 and 435591.18.peg.2713 and 435591.18.peg.3796).